# One carbon pool by folate - Bacillus sp. SDLI1
KEGG pathway bacs00670
Organism: Bacillus sp. SDLI1 (Prokaryotes > Bacteria > Bacilli > Bacillus)
The steps and any description are KEGG's general ones. This genome's genes are matched to them by orthology.
Class: Metabolism > Metabolism of cofactors and vitamins

C1-unit interconversion, prokaryotes (module M00140, partly present)
1. Tetrahydrofolate <=> 5,10-Methylenetetrahydrofolate. 5,10-Methylenetetrahydrofolate + Glycine + H2O <=> Tetrahydrofolate + L-Serine (R00945, EC 2.1.2.1). Catalysed by glycine hydroxymethyltransferase: AUL54_12620.
2. 5,10-Methylenetetrahydrofolate <=> 5,10-Methenyltetrahydrofolate. 5,10-Methylenetetrahydrofolate + NADP+ <=> 5,10-Methenyltetrahydrofolate + NADPH (R01220, EC 1.5.1.5). Catalysed by methylenetetrahydrofolate dehydrogenase (NADP+) / methenyltetrahydrofolate cyclohydrolase: AUL54_18515.
3. 5,10-Methenyltetrahydrofolate <=> 10-Formyltetrahydrofolate. 5,10-Methenyltetrahydrofolate + H2O <=> 10-Formyltetrahydrofolate + H+ (R01655, EC 3.5.4.9). Catalysed by methylenetetrahydrofolate dehydrogenase (NADP+) / methenyltetrahydrofolate cyclohydrolase: AUL54_18515.
4. 10-Formyltetrahydrofolate <=> Tetrahydrofolate. Reaction R00943. No gene is listed for this step.

Further reactions
* 5-Methyltetrahydrofolate <=> Tetrahydrofolate. 5-Methyltetrahydrofolate + L-Homocysteine <=> Tetrahydrofolate + L-Methionine (R00946, EC 2.1.1.13). Catalysed by methionine synthase / methylenetetrahydrofolate reductase (NADH): AUL54_05095.
* Tetrahydrofolate <=> 5,10-Methylenetetrahydrofolate. [Protein]-S8-aminomethyldihydrolipoyllysine + Tetrahydrofolate <=> Dihydrolipoylprotein + 5,10-Methylenetetrahydrofolate + Ammonia (R04125, EC 2.1.2.10). Catalysed by glycine cleavage system T protein (aminomethyltransferase): AUL54_18390.
* 5,10-Methylenetetrahydrofolate <=> Dihydrofolate. dUMP + 5,10-Methylenetetrahydrofolate <=> Dihydrofolate + dTMP (R02101, EC 2.1.1.45). Catalysed by thymidylate synthase: AUL54_00400, AUL54_00165.
* Dihydrofolate <=> Tetrahydrofolate. Tetrahydrofolate + NAD+ <=> Dihydrofolate + NADH + H+ (R00936, EC 1.5.1.3). Catalysed by dihydrofolate reductase: AUL54_00405, AUL54_00170.
* Dihydrofolate <=> Tetrahydrofolate. Tetrahydrofolate + NADP+ <=> Dihydrofolate + NADPH + H+ (R00939, EC 1.5.1.3). Catalysed by dihydrofolate reductase: AUL54_00405, AUL54_00170.
* 5,10-Methylenetetrahydrofolate => 5-Methyltetrahydrofolate. 5-Methyltetrahydrofolate + NAD+ <=> 5,10-Methylenetetrahydrofolate + NADH + H+ (R07168, EC 1.5.1.54). Catalysed by methionine synthase / methylenetetrahydrofolate reductase (NADH): AUL54_05095.
* 5,10-Methenyltetrahydrofolate => Folinic acid. Folinic acid <=> 5,10-Methenyltetrahydrofolate + H2O (R02300, EC 2.1.2.10). Catalysed by glycine cleavage system T protein (aminomethyltransferase): AUL54_18390.
* Folinic acid => 5,10-Methenyltetrahydrofolate. ATP + Folinic acid + H+ <=> ADP + Orthophosphate + 5,10-Methenyltetrahydrofolate (R02301, EC 6.3.3.2). Catalysed by 5-formyltetrahydrofolate cyclo-ligase: AUL54_18240.
* 5,10-Methenyltetrahydrofolate => Tetrahydrofolate. 5'-Phosphoribosylglycinamide + 5,10-Methenyltetrahydrofolate + H2O <=> 5'-Phosphoribosyl-N-formylglycinamide + Tetrahydrofolate (R04326, EC 2.1.2.2). Catalysed by phosphoribosylglycinamide formyltransferase 1: AUL54_07330.
* 10-Formyltetrahydrofolate => Tetrahydrofolate. 10-Formyltetrahydrofolate + H2O <=> Formate + Tetrahydrofolate (R00944, EC 3.5.1.10). Catalysed by formyltetrahydrofolate deformylase: AUL54_04075.
* 10-Formyltetrahydrofolate => Tetrahydrofolate. L-Methionyl-tRNA + 10-Formyltetrahydrofolate <=> Tetrahydrofolate + N-Formylmethionyl-tRNA (R03940, EC 2.1.2.9). Catalysed by methionyl-tRNA formyltransferase: AUL54_02760.
* 10-Formyltetrahydrofolate <=> Tetrahydrofolate. 10-Formyltetrahydrofolate + 5'-Phosphoribosylglycinamide <=> Tetrahydrofolate + 5'-Phosphoribosyl-N-formylglycinamide (R04325, EC 2.1.2.2). Catalysed by phosphoribosylglycinamide formyltransferase 1: AUL54_07330.
* 10-Formyltetrahydrofolate <=> Tetrahydrofolate. 10-Formyltetrahydrofolate + 1-(5'-Phosphoribosyl)-5-amino-4-imidazolecarboxamide <=> Tetrahydrofolate + 1-(5'-Phosphoribosyl)-5-formamido-4-imidazolecarboxamide (R04560, EC 2.1.2.3). Catalysed by phosphoribosylaminoimidazolecarboxamide formyltransferase / IMP cyclohydrolase: purH (AUL54_07325).
* Folate => Tetrahydrofolate. Tetrahydrofolate + 2 NAD+ <=> Folate + 2 NADH + 2 H+ (R00937, EC 1.5.1.3). Catalysed by dihydrofolate reductase: AUL54_00405, AUL54_00170.
* Folate => Tetrahydrofolate. Tetrahydrofolate + 2 NADP+ <=> Folate + 2 NADPH + 2 H+ (R00940, EC 1.5.1.3). Catalysed by dihydrofolate reductase: AUL54_00405, AUL54_00170.
* Folate <=> Dihydrofolate. Dihydrofolate + NAD+ <=> Folate + NADH + H+ (R02235, EC 1.5.1.3). Catalysed by dihydrofolate reductase: AUL54_00405, AUL54_00170.
* Folate <=> Dihydrofolate. Dihydrofolate + NADP+ <=> Folate + NADPH + H+ (R02236, EC 1.5.1.3). Catalysed by dihydrofolate reductase: AUL54_00405, AUL54_00170.

Modules complete in this genome
* Tetrahydrofolate biosynthesis, GTP => THF (M00126)
* Betaine biosynthesis, choline => betaine (M00555)
* Glycine cleavage system (M00621)
